One subsystem of Path2Models BMID000000141680, a genome-scale metabolic model of Magnetospirillum magneticum (strain AMB-1 / ATCC 700264): 1 reaction and 4 genes.
The model assigns no subsystems; reactions are grouped by the KEGG pathway of their KEGG reaction, so a group may be only a fragment of its pathway. Arrows are two-way because the pipeline did not curate directions.

- H(+) + 4-Carboxy-2-hydroxymuconate semialdehyde <=> 3,4-dihydroxybenzoate + dioxygen in the intracellular. Protocatechuate:oxygen 4,5-oxidoreductase (decyclizing) (EC 1.13.11.8), encoded by amb0257 or amb0258 or MetaCyc_GJNU_258_MONOMER or MetaCyc_GJNU_259_MONOMER.

Subsystem: Polycyclic aromatic hydrocarbon degradation